The Consensus Genome-Scale Metabolic Model of Yeast (hongzhonglu/digital_cell_course): Transport [c, gm]
Organism: Saccharomyces cerevisiae S288C
6 reactions.

- H2O [cytoplasm] <=> H2O [Golgi membrane]. H2O transport, cytoplasm-Golgi membrane, no gene assigned.
- phosphate [cytoplasm] <=> phosphate [Golgi membrane]. phosphate transport, cytoplasm-Golgi membrane, no gene assigned.
- H+ [cytoplasm] <=> H+ [Golgi membrane]. H+ transport, cytoplasm-Golgi membrane, no gene assigned.
- CO2 [cytoplasm] <=> CO2 [Golgi membrane]. carbon dioxide transport, cytoplasm-Golgi membrane, no gene assigned.
- ATP [cytoplasm] <=> ATP [Golgi membrane]. ATP transport, cytoplasm-Golgi membrane, no gene assigned.
- ADP [cytoplasm] <=> ADP [Golgi membrane]. ADP transport, cytoplasm-Golgi membrane, no gene assigned.